Propanoate metabolism in Alicyclobacillus acidocaldarius subsp. acidocaldarius (strain ATCC 27009 / DSM 446 / 104-1A)
Subsystem of Path2Models BMID000000140735, a genome-scale metabolic model of Alicyclobacillus acidocaldarius subsp. acidocaldarius (strain ATCC 27009 / DSM 446 / 104-1A). It holds 17 reactions and 19 genes.
The model assigns no subsystems; reactions are grouped by the KEGG pathway of their KEGG reaction, so a group may be only a fragment of its pathway. Arrows are two-way because the pipeline did not curate directions.

1. Acetyl-CoA:acetyl-CoA C-acetyltransferase (MNXR341_i), EC 2.3.1.16, 2.3.1.9
   CoA + acetoacetyl-CoA(4-) <=> 2 acetyl-CoA(4-)  (intracellular)
   Genes: Aaci_2058
   KEGG R00238

2. 3-Oxopropanoate:NAD+ oxidoreductase (decarboxylating, CoA-acetylating) (MNXR3607_i), EC 1.2.1.-, 1.2.1.18, 1.2.1.27
   CoA + 3-oxopropanoate + NAD(+) <=> NADH(2-) + CO(2) + acetyl-CoA(4-)  (intracellular)
   Genes: Aaci_0442
   KEGG R00705

3. 3-Oxopropanoate:NADP+ oxidoreductase (decarboxylating, CoA-acetylating) (MNXR5704_i), EC 1.2.1.-, 1.2.1.18
   CO(2) + acetyl-CoA(4-) + NADPH <=> CoA + 3-oxopropanoate + NADP(+)  (intracellular)
   Genes: Aaci_0442
   KEGG R00706

4. beta-alanine:2-oxoglutarate aminotransferase (MNXR32735_i), EC 2.6.1.19, 2.6.1.55
   3-oxopropanoate + L-glutamate <=> beta-alanine zwitterion + 2-oxoglutarate  (intracellular)
   Genes: Aaci_0315 or Aaci_2081
   KEGG R00908

5. L-Alanine:3-oxopropanoate aminotransferase (MNXR738_i), EC 2.6.1.18
   3-oxopropanoate + L-alanine zwitterion <=> beta-alanine zwitterion + pyruvate  (intracellular)
   Genes: Aaci_0315 or Aaci_2081
   KEGG R00907

6. 3-oxopropanoate:NADP+ oxidoreductase (CoA-malonylating) (MNXR8994_i), EC 1.2.1.-, 1.2.1.18, 1.2.1.75
   H(+) + malonyl-CoA(5-) + NADPH <=> CoA + 3-oxopropanoate + NADP(+)  (intracellular)
   Genes: Aaci_0442
   KEGG R00740

7. Acetyl-CoA:carbon-dioxide ligase (ADP-forming) (MNXR358_i), EC 6.4.1.2
   H(+) + malonyl-CoA(5-) + ADP + phosphate <=> acetyl-CoA(4-) + ATP + bicarbonate  (intracellular)
   Genes: Aaci_1784 or Aaci_1785 or Aaci_2054 or Aaci_2353 or Aaci_2354
   KEGG R00742

8. (S)-Methylmalonate semialdehyde:NAD+ oxidoreductase (CoA-propanoylating) (MNXR3609_i), EC 1.2.1.27
   CoA + NAD(+) + (S)-methylmalonate semialdehyde <=> NADH(2-) + CO(2) + propionyl-CoA(4-)  (intracellular)
   Genes: Aaci_0442
   KEGG R00935

9. 3-Oxopropanoate:NAD+ oxidoreductase (decarboxylating, CoA-acetylating) (MNXR15324_i), EC 1.2.1.18
   H(+) + NADH(2-) + (R)-methylmalonyl-CoA(5-) <=> CoA + NAD(+) + (S)-methylmalonate semialdehyde  (intracellular)
   Genes: Aaci_0442
   KEGG R03381

10. 2-Hydroxybutyrate:NAD+ oxidoreductase (MNXR96_i), EC 1.1.1.27
   H(+) + NADH(2-) + 2-oxobutanoate <=> 2-hydroxybutyrate + NAD(+)  (intracellular)
   Genes: Aaci_0520
   KEGG R01000

11. Propionyladenylate:CoA propionyltransferase (MNXR5630_i), EC 6.2.1.1, 6.2.1.17
   H(+) + AMP + propionyl-CoA(4-) <=> CoA + propanoyl-AMP(1-)  (intracellular)
   Genes: Aaci_0445 or Aaci_1254 or Aaci_1456
   KEGG R00926

12. ATP:propanoate adenylyltransferase (MNXR5887_i), EC 2.8.3.1, 6.2.1.1, 6.2.1.17
   H(+) + ATP + propionate <=> diphosphate(3-) + propanoyl-AMP(1-)  (intracellular)
   Genes: Aaci_0445 or Aaci_1254 or Aaci_1456
   KEGG R01354

13. Propanoyl-CoA:(acceptor) 2,3-oxidoreductase (MNXR59645_i), EC 1.3.8.7, 1.3.99.3
   Electron-transferring flavoprotein + propionyl-CoA(4-) <=> a reduced electron-transfer flavoprotein + acryloyl-CoA(4-)  (intracellular)
   Genes: Aaci_0144 or Aaci_0158
   KEGG R04432

14. glycerone-phosphate phosphate-lyase (methylglyoxal-forming) (MNXR3520_i), EC 4.2.3.3
   methylglyoxal + phosphate <=> glycerone phosphate  (intracellular)
   Genes: Aaci_2805
   KEGG R01016

15. 2-Hydroxybutane-1,2,3-tricarboxylate hydro-lyase (MNXR3440_i), EC 4.2.1.79
   (2R,3S)-2-methylcitrate <=> (Z)-but-2-ene-1,2,3-tricarboxylate + H2O  (intracellular)
   Genes: Aaci_0799
   KEGG R04424

16. Succinate:CoA ligase (ADP-forming) (MNXR4958_i), EC 6.2.1.4, 6.2.1.5
   ADP + phosphate + succinyl-CoA(5-) <=> CoA + succinate(2-) + ATP  (intracellular)
   Genes: Aaci_1375 or Aaci_1376
   KEGG R00405

17. Succinate:CoA ligase (GDP-forming) (MNXR55927_i), EC 6.2.1.4
   H(+) + CoA + succinate(2-) + GTP <=> GDP(2-) + phosphate + succinyl-CoA(5-)  (intracellular)
   Genes: Aaci_1375 or Aaci_1376
   KEGG R00432